1263760.3 (emmamglass/PATHGENN): Pentose and glucuronate interconversions
Organism: Mycoplasmoides pneumoniae 85138
4 reactions and 4 genes.
The model file names no subsystems; reactions are grouped by the subsystem or pathway that their identifiers have in BiGG, VMH, KEGG or MetaCyc, so a group may be only a fragment of its pathway.
Gene identifiers with a prefix, such as mpm:MPNA4930, appear to be sequence matches in KEGG and can belong to other species.

- 3-keto-L-gulonate-6-phosphate + H+ -> L-Xylulose 5-phosphate + CO2 in the cytosol. 3-dehydro-L-gulonate-6-phosphate carboxy-lyase (EC 4.1.1.85), encoded by mpm:MPNA4930.
- L-ribulose-5-phosphate <-> L-Xylulose 5-phosphate in the cytosol. Ribulose Phosphate 3 Epimerase (EC 5.-.-.-, 5.1.3.1, 5.1.3.22), encoded by mpj:MPNE_0572.
- L-ribulose-5-phosphate <-> D-Xylulose5-phosphate in the cytosol. L-ribulose-5-phosphate 4-epimerase (EC 5.1.3.4), encoded by mpn:MPN498.
- Glucose-1-phosphate + UTP <-> PPi + UDP-glucose in the cytosol. GALU (EC 2.7.7.9), encoded by mpn:MPN667.

Genes: mpm:MPNA4930, mpn:MPN498, mpj:MPNE_0572, mpn:MPN667